One subsystem of output_orthofinder_from_HS (PaulineGHG/aucomana), a genome-scale metabolic model of an organism or community that the file does not name: 8 reactions and 8 genes.

- a 5-methyltetrahydrofolate + NAD(P)+ ⇌ a 5,10-methylenetetrahydrofolate + NAD(P)H + H+ in the cytosol. 5,10-methylenetetrahydrofolate reductase, encoded by EC042_4317.
- glycine + a tetrahydrofolate + NAD+ ⇌ a 5,10-methylenetetrahydrofolate + ammonium + CO2 + NADH in the cytosol. glycine cleavage system H protein, encoded by EC042_3115.
- L-serine + a tetrahydrofolate ⇌ a 5,10-methylenetetrahydrofolate + glycine + H2O in the cytosol. serine hydroxymethyltransferase, encoded by EC042_2755.
- a 5,10-methylenetetrahydrofolate + NADP+ ⇌ a 5,10-methenyltetrahydrofolate + NADPH in the cytosol. methylenetetrahydrofolate dehydrogenase/methenyltetrahydrofolate cyclohydrolase, encoded by EC042_0572.
- a 5,10-methenyltetrahydrofolate + H2O ⇌ an N10-formyltetrahydrofolate + H+ in the cytosol. methylenetetrahydrofolate dehydrogenase/methenyltetrahydrofolate cyclohydrolase, encoded by EC042_0572.
- an N10-formyltetrahydrofolate + H2O → a tetrahydrofolate + formate + H+ in the cytosol. formyltetrahydrofolate deformylase, encoded by EC042_1288.
- a (6S)-5-formyltetrahydrofolate + ATP → a 5,10-methenyltetrahydrofolate + ADP + phosphate in the cytosol. 5,10-methenyltetrahydrofolate synthetase, encoded by EC042_3122.
- L-homocysteine + a 5-methyltetrahydrofolate → L-methionine + a tetrahydrofolate in the cytosol. methionine synthase, encoded by EC042_4381 and EC042_0756.

Genes: EC042_4317, EC042_3122, EC042_1288, EC042_3115, EC042_2755, EC042_4381, EC042_0756, EC042_0572

Subsystem: folate transformations I